One subsystem of SRR9275548.asm1 (Gibbons-Lab/2021_microbiome_course_data), a genome-scale metabolic model of an organism or community that the file does not name: 12 reactions and 18 genes.
The model file names no subsystems; reactions are grouped by the subsystem or pathway that their identifiers have in BiGG, VMH, KEGG or MetaCyc, so a group may be only a fragment of its pathway.

1. ABG4t2
   4-aminobenzoate-glutamate [extracellular space] + H+ [extracellular space] → 4-aminobenzoate-glutamate [cytosol] + H+ [cytosol]
   Genes: k141_1721_1 or k141_272_6

2. CAt6
   Calcium [cytosol] + Sodium [extracellular space] ⇌ Calcium [extracellular space] + Sodium [cytosol]
   Genes: k141_203_2 or k141_789_50

3. CELBt2
   Cellobiose [extracellular space] + H+ [extracellular space] → Cellobiose [cytosol] + H+ [cytosol]
   Genes: k141_1687_2

4. 2-dehydro-3-deoxy-D-gluconate transport via proton symport, reversible
   2-Dehydro-3-deoxy-D-gluconate [extracellular space] + H+ [extracellular space] → 2-Dehydro-3-deoxy-D-gluconate [cytosol] + H+ [cytosol]
   Genes: k141_845_2

5. GALt2_3
   Beta D-Galactose [extracellular space] + H+ [extracellular space] → Beta D-Galactose [cytosol] + H+ [cytosol]
   Genes: k141_1687_2

6. GLCAt2
   Alpha D-glucose [extracellular space] + H+ [extracellular space] → Alpha D-glucose [cytosol] + H+ [cytosol]
   Genes: k141_1687_2

7. MALt3r
   H+ [extracellular space] + L-Malate [cytosol] → H+ [cytosol] + L-Malate [extracellular space]
   Genes: k141_1101_1 or k141_899_2

8. NAt6
   H+ [extracellular space] + Sodium [extracellular space] → H+ [cytosol] + Sodium [cytosol]
   Genes: k141_529_17 or k141_529_58 or k141_84_22

9. D sorbitol transport in via proton symport
   H+ [extracellular space] + D-Sorbitol [extracellular space] → H+ [cytosol] + D-Sorbitol [cytosol]
   Genes: k141_1687_2 or k141_903_10

10. XANt3
   Uracil [extracellular space] + Xanthine [extracellular space] → Uracil [cytosol] + Xanthine [cytosol]
   Genes: k141_981_1

11. Major Facilitator(MFS) TCDB:2.A.18.6.3
   L-Aspartate [extracellular space] + Sodium [extracellular space] → L-Aspartate [cytosol] + Sodium [cytosol]
   Genes: k141_1216_5 or k141_414_2 or k141_46_3

12. Major Facilitator(MFS) TCDB:2.A.1.14.6
   Sodium [extracellular space] + Phosphate [extracellular space] → Sodium [cytosol] + Phosphate [cytosol]
   Genes: k141_302_1 or k141_513_8

Subsystem: Secondary transporters